output (mishakula-group/BioEMMA_article): pyruvate fermentation to acetoin III
Organism: an organism or community that the file does not name
3 reactions and 5 genes.

1. pyruvate:thiamin diphosphate acetaldehydetransferase (decarboxylating) (rxn00011_c0), EC 2.2.1.6
   H+ + Pyruvate + TPP -> CO2 + 2-Hydroxyethyl-ThPP  (cytosol)
   Genes: (BJKHBEAE_00532 or BJKHBEAE_01571 or BJKHBEAE_02105 or BJKHBEAE_03840) and BJKHBEAE_01572

2. 4-Methyl-2-oxopentanoate decarboxylase (rxn13209_c0), EC 4.1.1.72
   H+ + 4MOP -> CO2 + 3-Methylbutanal  (cytosol)

3. pyruvate decarboxylase (acetoin-forming) (rxn13394_c0)
   H+ + Pyruvate + Acetaldehyde -> CO2 + ACTN  (cytosol)
   Genes: BJKHBEAE_00532 or BJKHBEAE_01571 or BJKHBEAE_02105